AGORA2 Escherichia coli NE037: Transport, periplasmatic (part 1 of 5)
Organism: Escherichia coli NE037
1140 reactions.

1. 1,5-Diaminopentane diffusion extracellular to periplasm
   1,5-Diaminopentane [extracellular space] <-> 1,5-Diaminopentane [periplasm]

2. Lysine/Cadaverine antiporter, periplasmatic
   1,5-Diaminopentane [cytosol] + H+ [periplasm] + L-lysine [periplasm] <-> 1,5-Diaminopentane [periplasm] + H+ [cytosol] + L-lysine [cytosol]

3. L-lysine reversible transport via proton symport, periplasmatic
   H+ [periplasm] + L-lysine [periplasm] <-> H+ [cytosol] + L-lysine [cytosol]

4. L-lysine transport out via proton antiport (cytoplasm to extracellular), periplasmatic
   H+ [periplasm] + L-lysine [cytosol] -> H+ [cytosol] + L-lysine [periplasm]

5. L-lysine diffusion extracellular to periplasm
   L-lysine [extracellular space] <-> L-lysine [periplasm]

6. 1,5-Diaminopentane (cadaverine) export, periplasmatic
   1,5-Diaminopentane [cytosol] -> 1,5-Diaminopentane [periplasm]

7. 1-hydroxy S-ibuprofen-glucuronide diffusion extracellular to periplasm
   1-hydroxy S-ibuprofen-glucuronide [extracellular space] <-> 1-hydroxy S-ibuprofen-glucuronide [periplasm]

8. Glucuronate transport in via proton symport (in),1-hydroxy S-ibuprofen-glucuronide, periplasmatic
   1-hydroxy S-ibuprofen-glucuronide [periplasm] + H+ [periplasm] -> 1-hydroxy S-ibuprofen-glucuronide [cytosol] + H+ [cytosol]

9. beta-glucuronidase reaction product export,1-hydroxy S-ibuprofen, periplasmatic
   1-hydroxy S-ibuprofen [cytosol] -> 1-hydroxy S-ibuprofen [periplasm]

10. 1-hydroxy S-ibuprofen diffusion extracellular to periplasm
   1-hydroxy S-ibuprofen [extracellular space] <-> 1-hydroxy S-ibuprofen [periplasm]

11. 1-OH-midazolam-glucuronide diffusion extracellular to periplasm
   1-OH-midazolam-glucuronide [extracellular space] <-> 1-OH-midazolam-glucuronide [periplasm]

12. Glucuronate transport in via proton symport 1-OH-midazolam-glucuronide, periplasmatic
   1-OH-midazolam-glucuronide [periplasm] + H+ [periplasm] -> 1-OH-midazolam-glucuronide [cytosol] + H+ [cytosol]

13. beta-glucuronidase reaction product export 1-OH-midazolam, periplasmatic
   1-OH-midazolam [cytosol] -> 1-OH-midazolam [periplasm]

14. 1-OH-midazolam diffusion extracellular to periplasm
   1-OH-midazolam [extracellular space] <-> 1-OH-midazolam [periplasm]

15. 2-Dehydro-3-deoxy-D-gluconate diffusion extracellular to periplasm
   2-Dehydro-3-deoxy-D-gluconate [extracellular space] <-> 2-Dehydro-3-deoxy-D-gluconate [periplasm]

16. 2-dehydro-3-deoxy-D-gluconate transport via proton symport, reversible, periplasmatic
   2-Dehydro-3-deoxy-D-gluconate [periplasm] + H+ [periplasm] <-> 2-Dehydro-3-deoxy-D-gluconate [cytosol] + H+ [cytosol]

17. 2-Demethylmenaquinone 8 diffusion extracellular to periplasm
   2-Demethylmenaquinone 8 [extracellular space] <-> 2-Demethylmenaquinone 8 [periplasm]

18. 2-Demethylmenaquinone 8 uptake via ABC transporter, periplasmatic
   2-Demethylmenaquinone 8 [periplasm] + ATP [cytosol] + H2O [cytosol] -> 2-Demethylmenaquinone 8 [cytosol] + ADP [cytosol] + H+ [cytosol] + phosphate [cytosol]

19. 2-hydroxy-atorvastatin-acyl-glucuronide diffusion extracellular to periplasm
   2-hydroxy-atorvastatin-acyl-glucuronide [extracellular space] <-> 2-hydroxy-atorvastatin-acyl-glucuronide [periplasm]

20. Glucuronate transport in via proton symport 2-hydroxy-atorvastatin-acyl-glucuronide, periplasmatic
   2-hydroxy-atorvastatin-acyl-glucuronide [periplasm] + H+ [periplasm] -> 2-hydroxy-atorvastatin-acyl-glucuronide [cytosol] + H+ [cytosol]

21. beta-glucuronidase reaction product export 2-hydroxy-atorvastatin-acid / ortho-hydroxy-atorvastatin acid, periplasmatic
   2-hydroxy-atorvastatin-acid / ortho-hydroxy-atorvastatin acid [cytosol] -> 2-hydroxy-atorvastatin-acid / ortho-hydroxy-atorvastatin acid [periplasm]

22. 2-hydroxy-atorvastatin-acid / ortho-hydroxy-atorvastatin acid diffusion extracellular to periplasm
   2-hydroxy-atorvastatin-acid / ortho-hydroxy-atorvastatin acid [extracellular space] <-> 2-hydroxy-atorvastatin-acid / ortho-hydroxy-atorvastatin acid [periplasm]

23. 2-hydroxy-atorvastatin-lactone-glucuronide diffusion extracellular to periplasm
   2-hydroxy-atorvastatin-lactone-glucuronide [extracellular space] <-> 2-hydroxy-atorvastatin-lactone-glucuronide [periplasm]

24. Glucuronate transport in via proton symport 2-hydroxy-atorvastatin-lactone-glucuronide, periplasmatic
   2-hydroxy-atorvastatin-lactone-glucuronide [periplasm] + H+ [periplasm] -> 2-hydroxy-atorvastatin-lactone-glucuronide [cytosol] + H+ [cytosol]

25. beta-glucuronidase reaction product export 2-hydroxy-atorvastatin-lactone / ortho-hydroxy-atorvastatin lactone, periplasmatic
   2-hydroxy-atorvastatin-lactone / ortho-hydroxy-atorvastatin lactone [cytosol] -> 2-hydroxy-atorvastatin-lactone / ortho-hydroxy-atorvastatin lactone [periplasm]

26. 2-hydroxy-atorvastatin-lactone / ortho-hydroxy-atorvastatin lactone diffusion extracellular to periplasm
   2-hydroxy-atorvastatin-lactone / ortho-hydroxy-atorvastatin lactone [extracellular space] <-> 2-hydroxy-atorvastatin-lactone / ortho-hydroxy-atorvastatin lactone [periplasm]

27. 2-hydroxy S-ibuprofen-glucuronide diffusion extracellular to periplasm
   2-hydroxy S-ibuprofen-glucuronide [extracellular space] <-> 2-hydroxy S-ibuprofen-glucuronide [periplasm]

28. Glucuronate transport in via proton symport (in),2-hydroxy S-ibuprofen-glucuronide, periplasmatic
   2-hydroxy S-ibuprofen-glucuronide [periplasm] + H+ [periplasm] -> 2-hydroxy S-ibuprofen-glucuronide [cytosol] + H+ [cytosol]

29. beta-glucuronidase reaction product export,2-hydroxy-S-ibuprofen, periplasmatic
   2-hydroxy-S-ibuprofen [cytosol] -> 2-hydroxy-S-ibuprofen [periplasm]

30. 2-hydroxy-S-ibuprofen diffusion extracellular to periplasm
   2-hydroxy-S-ibuprofen [extracellular space] <-> 2-hydroxy-S-ibuprofen [periplasm]

31. 2-Oxobutanoate diffusion extracellular to periplasm
   2-Oxobutanoate [extracellular space] <-> 2-Oxobutanoate [periplasm]

32. 2-Oxobutanoate transport via proton symport, reversible, periplasmatic
   2-Oxobutanoate [periplasm] + H+ [periplasm] <-> 2-Oxobutanoate [cytosol] + H+ [cytosol]

33. 2-Hydroxy Carbamazepine Glucuronide diffusion extracellular to periplasm
   2-Hydroxy Carbamazepine Glucuronide [extracellular space] <-> 2-Hydroxy Carbamazepine Glucuronide [periplasm]

34. Glucuronate transport in via proton symport 2-Hydroxy Carbamazepine Glucuronide, periplasmatic
   2-Hydroxy Carbamazepine Glucuronide [periplasm] + H+ [periplasm] -> 2-Hydroxy Carbamazepine Glucuronide [cytosol] + H+ [cytosol]

35. beta-glucuronidase reaction product export 2-Hydroxycarbamazepine, periplasmatic
   2-Hydroxycarbamazepine [cytosol] -> 2-Hydroxycarbamazepine [periplasm]

36. 2-Hydroxycarbamazepine diffusion extracellular to periplasm
   2-Hydroxycarbamazepine [extracellular space] <-> 2-Hydroxycarbamazepine [periplasm]

37. 2-Hydroxymetronidazole Glucuronide diffusion extracellular to periplasm
   2-Hydroxymetronidazole Glucuronide [extracellular space] <-> 2-Hydroxymetronidazole Glucuronide [periplasm]

38. Glucuronate transport in via proton symport 2-Hydroxymetronidazole Glucuronide, periplasmatic
   2-Hydroxymetronidazole Glucuronide [periplasm] + H+ [periplasm] -> 2-Hydroxymetronidazole Glucuronide [cytosol] + H+ [cytosol]

39. beta-glucuronidase reaction product export 2-Hydroxymetronidazole, periplasmatic
   2-Hydroxymetronidazole [cytosol] -> 2-Hydroxymetronidazole [periplasm]

40. 2-Hydroxymetronidazole diffusion extracellular to periplasm
   2-Hydroxymetronidazole [extracellular space] <-> 2-Hydroxymetronidazole [periplasm]

41. L-dopa diffusion extracellular to periplasm
   L-dopa [extracellular space] <-> L-dopa [periplasm]

42. L-Dopa/Dopamine antiport, periplasmatic
   L-dopa [periplasm] + Dopamine [cytosol] <-> L-dopa [cytosol] + Dopamine [periplasm]

43. Dopamine diffusion extracellular to periplasm
   Dopamine [extracellular space] <-> Dopamine [periplasm]

44. 3-hydroxy S-ibuprofen-glucuronide diffusion extracellular to periplasm
   3-hydroxy S-ibuprofen-glucuronide [extracellular space] <-> 3-hydroxy S-ibuprofen-glucuronide [periplasm]

45. Glucuronate transport in via proton symport (in),3-hydroxy S-ibuprofen-glucuronide, periplasmatic
   3-hydroxy S-ibuprofen-glucuronide [periplasm] + H+ [periplasm] -> 3-hydroxy S-ibuprofen-glucuronide [cytosol] + H+ [cytosol]

46. beta-glucuronidase reaction product export,3-hydroxy S-ibuprofen, periplasmatic
   3-hydroxy S-ibuprofen [cytosol] -> 3-hydroxy S-ibuprofen [periplasm]

47. 3-hydroxy S-ibuprofen diffusion extracellular to periplasm
   3-hydroxy S-ibuprofen [extracellular space] <-> 3-hydroxy S-ibuprofen [periplasm]

48. beta-glucuronidase reaction product export 3-methoxy-acetaminophen, periplasmatic
   3-methoxy-acetaminophen [cytosol] -> 3-methoxy-acetaminophen [periplasm]

49. 3-methoxy-acetaminophen diffusion extracellular to periplasm
   3-methoxy-acetaminophen [extracellular space] <-> 3-methoxy-acetaminophen [periplasm]

50. 3-Hydroxy Carbamazepine Glucuronide diffusion extracellular to periplasm
   3-Hydroxy Carbamazepine Glucuronide [extracellular space] <-> 3-Hydroxy Carbamazepine Glucuronide [periplasm]

51. Glucuronate transport in via proton symport 3-Hydroxy Carbamazepine Glucuronide, periplasmatic
   3-Hydroxy Carbamazepine Glucuronide [periplasm] + H+ [periplasm] -> 3-Hydroxy Carbamazepine Glucuronide [cytosol] + H+ [cytosol]

52. beta-glucuronidase reaction product export 3-Hydroxycarbamazepine, periplasmatic
   3-Hydroxycarbamazepine [cytosol] -> 3-Hydroxycarbamazepine [periplasm]

53. 3-Hydroxycarbamazepine diffusion extracellular to periplasm
   3-Hydroxycarbamazepine [extracellular space] <-> 3-Hydroxycarbamazepine [periplasm]

54. 3-Hydroxydesloratadine Glucuronide diffusion extracellular to periplasm
   3-Hydroxydesloratadine Glucuronide [extracellular space] <-> 3-Hydroxydesloratadine Glucuronide [periplasm]

55. Glucuronate transport in via proton symport 3-Hydroxydesloratadine Glucuronide, periplasmatic
   3-Hydroxydesloratadine Glucuronide [periplasm] + H+ [periplasm] -> 3-Hydroxydesloratadine Glucuronide [cytosol] + H+ [cytosol]

56. beta-glucuronidase reaction product export 3-Hydroxydesloratadine, periplasmatic
   3-Hydroxydesloratadine [cytosol] -> 3-Hydroxydesloratadine [periplasm]

57. 3-Hydroxydesloratadine diffusion extracellular to periplasm
   3-Hydroxydesloratadine [extracellular space] <-> 3-Hydroxydesloratadine [periplasm]

58. 3-Hydroxy N-Desethylamiodarone Glucuronide (3-Hydroxy_MDEA_Glc) (M15) diffusion extracellular to periplasm
   3-Hydroxy N-Desethylamiodarone Glucuronide (3-Hydroxy_MDEA_Glc) (M15) [extracellular space] <-> 3-Hydroxy N-Desethylamiodarone Glucuronide (3-Hydroxy_MDEA_Glc) (M15) [periplasm]

59. Glucuronate transport in via proton symport 3-Hydroxy N-Desethylamiodarone Glucuronide (3-Hydroxy_MDEA_Glc) (M15), periplasmatic
   3-Hydroxy N-Desethylamiodarone Glucuronide (3-Hydroxy_MDEA_Glc) (M15) [periplasm] + H+ [periplasm] -> 3-Hydroxy N-Desethylamiodarone Glucuronide (3-Hydroxy_MDEA_Glc) (M15) [cytosol] + H+ [cytosol]

60. beta-glucuronidase reaction product export 3-Hydroxy N-Desethylamiodarone (3-Hydroxy_MDEA) (M8), periplasmatic
   3-Hydroxy N-Desethylamiodarone (3-Hydroxy_MDEA) (M8) [cytosol] -> 3-Hydroxy N-Desethylamiodarone (3-Hydroxy_MDEA) (M8) [periplasm]

61. 3-Hydroxy N-Desethylamiodarone (3-Hydroxy_MDEA) (M8) diffusion extracellular to periplasm
   3-Hydroxy N-Desethylamiodarone (3-Hydroxy_MDEA) (M8) [extracellular space] <-> 3-Hydroxy N-Desethylamiodarone (3-Hydroxy_MDEA) (M8) [periplasm]

62. 3-Hydroxymorphinan O-Glucuronide diffusion extracellular to periplasm
   3-Hydroxymorphinan O-Glucuronide [extracellular space] <-> 3-Hydroxymorphinan O-Glucuronide [periplasm]

63. Glucuronate transport in via proton symport 3-Hydroxymorphinan O-Glucuronide, periplasmatic
   3-Hydroxymorphinan O-Glucuronide [periplasm] + H+ [periplasm] -> 3-Hydroxymorphinan O-Glucuronide [cytosol] + H+ [cytosol]

64. beta-glucuronidase reaction product export 3-Hydroxymorphinan, periplasmatic
   3-Hydroxymorphinan [cytosol] -> 3-Hydroxymorphinan [periplasm]

65. 3-Hydroxymorphinan diffusion extracellular to periplasm
   3-Hydroxymorphinan [extracellular space] <-> 3-Hydroxymorphinan [periplasm]

66. 4-Aminobutanoate diffusion extracellular to periplasm
   4-Aminobutanoate [extracellular space] <-> 4-Aminobutanoate [periplasm]

67. 4-aminobutyrate reversible transport in via proton symport, irreversible, periplasmatic
   4-Aminobutanoate [periplasm] + H+ [periplasm] -> 4-Aminobutanoate [cytosol] + H+ [cytosol]

68. 4-aminobutyrate/glutamate antiport, periplasmatic
   4-Aminobutanoate [cytosol] + L-glutamate [periplasm] <-> 4-Aminobutanoate [periplasm] + L-glutamate [cytosol]

69. 4-Aminobenzoate diffusion extracellular to periplasm
   4-Aminobenzoate [extracellular space] <-> 4-Aminobenzoate [periplasm]

70. 4-aminobenzoic acid transport via proton symport, periplasmatic
   4-Aminobenzoate [periplasm] + H+ [periplasm] -> 4-Aminobenzoate [cytosol] + H+ [cytosol]

71. 4-Dehydroxytempol 1-O-Glucuronide diffusion extracellular to periplasm
   4-Dehydroxytempol 1-O-Glucuronide [extracellular space] <-> 4-Dehydroxytempol 1-O-Glucuronide [periplasm]

72. Glucuronate transport in via proton symport 4-Dehydroxytempol 1-O-Glucuronide, periplasmatic
   4-Dehydroxytempol 1-O-Glucuronide [periplasm] + H+ [periplasm] -> 4-Dehydroxytempol 1-O-Glucuronide [cytosol] + H+ [cytosol]

73. beta-glucuronidase reaction product export 4-Dehydroxytempol, periplasmatic
   4-Dehydroxytempol [cytosol] -> 4-Dehydroxytempol [periplasm]

74. 4-Dehydroxytempol diffusion extracellular to periplasm
   4-Dehydroxytempol [extracellular space] <-> 4-Dehydroxytempol [periplasm]

75. 4-OH-midazolam-glucuronide diffusion extracellular to periplasm
   4-OH-midazolam-glucuronide [extracellular space] <-> 4-OH-midazolam-glucuronide [periplasm]

76. Glucuronate transport in via proton symport 4-OH-midazolam-glucuronide, periplasmatic
   4-OH-midazolam-glucuronide [periplasm] + H+ [periplasm] -> 4-OH-midazolam-glucuronide [cytosol] + H+ [cytosol]

77. beta-glucuronidase reaction product export 4-OH-midazolam, periplasmatic
   4-OH-midazolam [cytosol] -> 4-OH-midazolam [periplasm]

78. 4-OH-midazolam diffusion extracellular to periplasm
   4-OH-midazolam [extracellular space] <-> 4-OH-midazolam [periplasm]

79. 4-Hydroxydiclofenac Glucuronide diffusion extracellular to periplasm
   4-Hydroxydiclofenac Glucuronide [extracellular space] <-> 4-Hydroxydiclofenac Glucuronide [periplasm]

80. Glucuronate transport in via proton symport 4-Hydroxydiclofenac Glucuronide, periplasmatic
   4-Hydroxydiclofenac Glucuronide [periplasm] + H+ [periplasm] -> 4-Hydroxydiclofenac Glucuronide [cytosol] + H+ [cytosol]

81. beta-glucuronidase reaction product export 4-Hydroxydiclofenac, periplasmatic
   4-Hydroxydiclofenac [cytosol] -> 4-Hydroxydiclofenac [periplasm]

82. 4-Hydroxydiclofenac diffusion extracellular to periplasm
   4-Hydroxydiclofenac [extracellular space] <-> 4-Hydroxydiclofenac [periplasm]

83. 4-Hydroxybenzyl Ketoprofen Glucuronide diffusion extracellular to periplasm
   4-Hydroxybenzyl Ketoprofen Glucuronide [extracellular space] <-> 4-Hydroxybenzyl Ketoprofen Glucuronide [periplasm]

84. Glucuronate transport in via proton symport 4-Hydroxybenzyl Ketoprofen Glucuronide, periplasmatic
   4-Hydroxybenzyl Ketoprofen Glucuronide [periplasm] + H+ [periplasm] -> 4-Hydroxybenzyl Ketoprofen Glucuronide [cytosol] + H+ [cytosol]

85. beta-glucuronidase reaction product export 4-Hydroxybenzyl Ketoprofen, periplasmatic
   4-Hydroxybenzyl Ketoprofen [cytosol] -> 4-Hydroxybenzyl Ketoprofen [periplasm]

86. 4-Hydroxybenzyl Ketoprofen diffusion extracellular to periplasm
   4-Hydroxybenzyl Ketoprofen [extracellular space] <-> 4-Hydroxybenzyl Ketoprofen [periplasm]

87. 4-Hydroxy Levamisole Glucuronide diffusion extracellular to periplasm
   4-Hydroxy Levamisole Glucuronide [extracellular space] <-> 4-Hydroxy Levamisole Glucuronide [periplasm]

88. Glucuronate transport in via proton symport 4-Hydroxy Levamisole Glucuronide, periplasmatic
   4-Hydroxy Levamisole Glucuronide [periplasm] + H+ [periplasm] -> 4-Hydroxy Levamisole Glucuronide [cytosol] + H+ [cytosol]

89. beta-glucuronidase reaction product export 4-Hydroxy Levamisole (M1), periplasmatic
   4-Hydroxy Levamisole (M1) [cytosol] -> 4-Hydroxy Levamisole (M1) [periplasm]

90. 4-Hydroxy Levamisole (M1) diffusion extracellular to periplasm
   4-Hydroxy Levamisole (M1) [extracellular space] <-> 4-Hydroxy Levamisole (M1) [periplasm]

91. 4-Hydroxymethamphetamine Glucuronide diffusion extracellular to periplasm
   4-Hydroxymethamphetamine Glucuronide [extracellular space] <-> 4-Hydroxymethamphetamine Glucuronide [periplasm]

92. Glucuronate transport in via proton symport 4-Hydroxymethamphetamine Glucuronide, periplasmatic
   4-Hydroxymethamphetamine Glucuronide [periplasm] + H+ [periplasm] -> 4-Hydroxymethamphetamine Glucuronide [cytosol] + H+ [cytosol]

93. beta-glucuronidase reaction product export 4-Hydroxymethamphetamine, periplasmatic
   4-Hydroxymethamphetamine [cytosol] -> 4-Hydroxymethamphetamine [periplasm]

94. 4-Hydroxymethamphetamine diffusion extracellular to periplasm
   4-Hydroxymethamphetamine [extracellular space] <-> 4-Hydroxymethamphetamine [periplasm]

95. 4-Hydroxypropranolol Glucuronide diffusion extracellular to periplasm
   4-Hydroxypropranolol Glucuronide [extracellular space] <-> 4-Hydroxypropranolol Glucuronide [periplasm]

96. Glucuronate transport in via proton symport 4-Hydroxypropranolol Glucuronide, periplasmatic
   4-Hydroxypropranolol Glucuronide [periplasm] + H+ [periplasm] -> 4-Hydroxypropranolol Glucuronide [cytosol] + H+ [cytosol]

97. beta-glucuronidase reaction product export 4-Hydroxypropanolol, periplasmatic
   4-Hydroxypropanolol [cytosol] -> 4-Hydroxypropanolol [periplasm]

98. 4-Hydroxypropanolol diffusion extracellular to periplasm
   4-Hydroxypropanolol [extracellular space] <-> 4-Hydroxypropanolol [periplasm]

99. 4-Hydroxy Triazolam Glucuronide diffusion extracellular to periplasm
   4-Hydroxy Triazolam Glucuronide [extracellular space] <-> 4-Hydroxy Triazolam Glucuronide [periplasm]

100. Glucuronate transport in via proton symport 4-Hydroxy Triazolam Glucuronide, periplasmatic
   4-Hydroxy Triazolam Glucuronide [periplasm] + H+ [periplasm] -> 4-Hydroxy Triazolam Glucuronide [cytosol] + H+ [cytosol]

101. beta-glucuronidase reaction product export 4-Hydroxytriazolam, periplasmatic
   4-Hydroxytriazolam [cytosol] -> 4-Hydroxytriazolam [periplasm]

102. 4-Hydroxytriazolam diffusion extracellular to periplasm
   4-Hydroxytriazolam [extracellular space] <-> 4-Hydroxytriazolam [periplasm]

103. 4-Hydroxyvoriconazole Glucuronide diffusion extracellular to periplasm
   4-Hydroxyvoriconazole Glucuronide [extracellular space] <-> 4-Hydroxyvoriconazole Glucuronide [periplasm]

104. Glucuronate transport in via proton symport 4-Hydroxyvoriconazole Glucuronide, periplasmatic
   4-Hydroxyvoriconazole Glucuronide [periplasm] + H+ [periplasm] -> 4-Hydroxyvoriconazole Glucuronide [cytosol] + H+ [cytosol]

105. beta-glucuronidase reaction product export 4-Hydroxyvoriconazole, periplasmatic
   4-Hydroxyvoriconazole [cytosol] -> 4-Hydroxyvoriconazole [periplasm]

106. 4-Hydroxyvoriconazole diffusion extracellular to periplasm
   4-Hydroxyvoriconazole [extracellular space] <-> 4-Hydroxyvoriconazole [periplasm]

107. 5-aminosalicylic acid (Mesalamine) diffusion extracellular to periplasm
   5-Aminosalicylic Acid (Mesalamine) [extracellular space] <-> 5-Aminosalicylic Acid (Mesalamine) [periplasm]

108. 5-aminosalicylic acid permease, periplasmatic
   5-Aminosalicylic Acid (Mesalamine) [periplasm] <-> 5-Aminosalicylic Acid (Mesalamine) [cytosol]

109. 5-Fluorouracil diffusion extracellular to periplasm
   5-Fluorouracil [extracellular space] <-> 5-Fluorouracil [periplasm]

110. 5-Fluorouracil transport via Faciliated Diffusion, periplasmatic
   5-Fluorouracil [periplasm] <-> 5-Fluorouracil [cytosol]

111. 5-Methyltetrahydrofolate diffusion extracellular to periplasm
   5-Methyltetrahydrofolate [extracellular space] <-> 5-Methyltetrahydrofolate [periplasm]

112. 5-hydroxy-fluvastatin-glucuronide diffusion extracellular to periplasm
   5-hydroxy-fluvastatin-glucuronide [extracellular space] <-> 5-hydroxy-fluvastatin-glucuronide [periplasm]

113. Glucuronate transport in via proton symport 5-hydroxy-fluvastatin-glucuronide, periplasmatic
   5-hydroxy-fluvastatin-glucuronide [periplasm] + H+ [periplasm] -> 5-hydroxy-fluvastatin-glucuronide [cytosol] + H+ [cytosol]

114. beta-glucuronidase reaction product export 5-hydroxy-fluvastatin, periplasmatic
   5-hydroxy-fluvastatin [cytosol] -> 5-hydroxy-fluvastatin [periplasm]

115. 5-hydroxy-fluvastatin diffusion extracellular to periplasm
   5-hydroxy-fluvastatin [extracellular space] <-> 5-hydroxy-fluvastatin [periplasm]

116. 5-Hydroxy-Sulfapyridine-O-Glucuronide diffusion extracellular to periplasm
   5-Hydroxy-Sulfapyridine-O-Glucuronide [extracellular space] <-> 5-Hydroxy-Sulfapyridine-O-Glucuronide [periplasm]

117. Glucuronate transport in via proton symport 5-Hydroxy-Sulfapyridine-O-Glucuronide, periplasmatic
   5-Hydroxy-Sulfapyridine-O-Glucuronide [periplasm] + H+ [periplasm] -> 5-Hydroxy-Sulfapyridine-O-Glucuronide [cytosol] + H+ [cytosol]

118. beta-glucuronidase reaction product export 5-Hydroxy-Sulfapyridine, periplasmatic
   5-Hydroxy-Sulfapyridine [cytosol] -> 5-Hydroxy-Sulfapyridine [periplasm]

119. 5-Hydroxy-Sulfapyridine diffusion extracellular to periplasm
   5-Hydroxy-Sulfapyridine [extracellular space] <-> 5-Hydroxy-Sulfapyridine [periplasm]

120. 6-beta-OH-gliclazide-glucuronide diffusion extracellular to periplasm
   6-beta-OH-gliclazide-glucuronide [extracellular space] <-> 6-beta-OH-gliclazide-glucuronide [periplasm]

121. Glucuronate transport in via proton symport 6-beta-OH-gliclazide-glucuronide, periplasmatic
   6-beta-OH-gliclazide-glucuronide [periplasm] + H+ [periplasm] -> 6-beta-OH-gliclazide-glucuronide [cytosol] + H+ [cytosol]

122. beta-glucuronidase reaction product export 6-beta-OH-gliclazide, periplasmatic
   6-beta-OH-gliclazide [cytosol] -> 6-beta-OH-gliclazide [periplasm]

123. 6-beta-OH-gliclazide diffusion extracellular to periplasm
   6-beta-OH-gliclazide [extracellular space] <-> 6-beta-OH-gliclazide [periplasm]

124. 6-hydroxy-fluvastatin-glucuronide diffusion extracellular to periplasm
   6-hydroxy-fluvastatin-glucuronide [extracellular space] <-> 6-hydroxy-fluvastatin-glucuronide [periplasm]

125. Glucuronate transport in via proton symport 6-hydroxy-fluvastatin-glucuronide, periplasmatic
   6-hydroxy-fluvastatin-glucuronide [periplasm] + H+ [periplasm] -> 6-hydroxy-fluvastatin-glucuronide [cytosol] + H+ [cytosol]

126. beta-glucuronidase reaction product export 6-hydroxy-fluvastatin, periplasmatic
   6-hydroxy-fluvastatin [cytosol] -> 6-hydroxy-fluvastatin [periplasm]

127. 6-hydroxy-fluvastatin diffusion extracellular to periplasm
   6-hydroxy-fluvastatin [extracellular space] <-> 6-hydroxy-fluvastatin [periplasm]

128. 7-Aminoclonazepam diffusion extracellular to periplasm
   7-Aminoclonazepam [extracellular space] <-> 7-Aminoclonazepam [periplasm]

129. 7-beta-OH-gliclazide-glucuronide diffusion extracellular to periplasm
   7-beta-OH-gliclazide-glucuronide [extracellular space] <-> 7-beta-OH-gliclazide-glucuronide [periplasm]

130. Glucuronate transport in via proton symport (in),7-beta-OH-gliclazide-glucuronide, periplasmatic
   7-beta-OH-gliclazide-glucuronide [periplasm] + H+ [periplasm] -> 7-beta-OH-gliclazide-glucuronide [cytosol] + H+ [cytosol]

131. beta-glucuronidase reaction product export,7-beta-OH-gliclazide, periplasmatic
   7-beta-OH-gliclazide [cytosol] -> 7-beta-OH-gliclazide [periplasm]

132. 7-beta-OH-gliclazide diffusion extracellular to periplasm
   7-beta-OH-gliclazide [extracellular space] <-> 7-beta-OH-gliclazide [periplasm]

133. 7-Dehydrochenodeoxycholate diffusion extracellular to periplasm
   7-Dehydrochenodeoxycholate [extracellular space] <-> 7-Dehydrochenodeoxycholate [periplasm]

134. 3alpha,12alpha-Dihydroxy-7-oxo-5beta-cholanate diffusion extracellular to periplasm
   3alpha,12alpha-Dihydroxy-7-oxo-5beta-cholanate [extracellular space] <-> 3alpha,12alpha-Dihydroxy-7-oxo-5beta-cholanate [periplasm]

135. Bile acid transport, 7-Dehydrocholate, periplasmatic
   3alpha,12alpha-Dihydroxy-7-oxo-5beta-cholanate [periplasm] + H+ [periplasm] <-> 3alpha,12alpha-Dihydroxy-7-oxo-5beta-cholanate [cytosol] + H+ [cytosol]

136. 7-hydroxy-Efavirenz Glucuronide diffusion extracellular to periplasm
   7-hydroxy-Efavirenz Glucuronide [extracellular space] <-> 7-hydroxy-Efavirenz Glucuronide [periplasm]

137. Glucuronate transport in via proton symport 7-hydroxy-Efavirenz Glucuronide, periplasmatic
   7-hydroxy-Efavirenz Glucuronide [periplasm] + H+ [periplasm] -> 7-hydroxy-Efavirenz Glucuronide [cytosol] + H+ [cytosol]

138. beta-glucuronidase reaction product export 7-hydroxy-Efavirenz, periplasmatic
   7-hydroxy-Efavirenz [cytosol] -> 7-hydroxy-Efavirenz [periplasm]

139. 7-hydroxy-Efavirenz diffusion extracellular to periplasm
   7-hydroxy-Efavirenz [extracellular space] <-> 7-hydroxy-Efavirenz [periplasm]

140. 8,14-Dihydroxyefavirenz Glucuronide diffusion extracellular to periplasm
   8,14-Dihydroxyefavirenz Glucuronide [extracellular space] <-> 8,14-Dihydroxyefavirenz Glucuronide [periplasm]

141. Glucuronate transport in via proton symport 8 14-Dihydroxyefavirenz Glucuronide, periplasmatic
   8,14-Dihydroxyefavirenz Glucuronide [periplasm] + H+ [periplasm] -> 8,14-Dihydroxyefavirenz Glucuronide [cytosol] + H+ [cytosol]

142. beta-glucuronidase reaction product export 8 14-Dihydroxyefavirenz, periplasmatic
   8,14-Dihydroxyefavirenz [cytosol] -> 8,14-Dihydroxyefavirenz [periplasm]

143. 8,14-Dihydroxyefavirenz diffusion extracellular to periplasm
   8,14-Dihydroxyefavirenz [extracellular space] <-> 8,14-Dihydroxyefavirenz [periplasm]

144. 8-hydroxy-Efavirenz Glucuronide diffusion extracellular to periplasm
   8-hydroxy-Efavirenz Glucuronide [extracellular space] <-> 8-hydroxy-Efavirenz Glucuronide [periplasm]

145. Glucuronate transport in via proton symport 8-hydroxy-Efavirenz Glucuronide, periplasmatic
   8-hydroxy-Efavirenz Glucuronide [periplasm] + H+ [periplasm] -> 8-hydroxy-Efavirenz Glucuronide [cytosol] + H+ [cytosol]

146. beta-glucuronidase reaction product export 8-hydroxy-Efavirenz, periplasmatic
   8-hydroxy-Efavirenz [cytosol] -> 8-hydroxy-Efavirenz [periplasm]

147. 8-hydroxy-Efavirenz diffusion extracellular to periplasm
   8-hydroxy-Efavirenz [extracellular space] <-> 8-hydroxy-Efavirenz [periplasm]

148. N-Acetyl-5-Aminosalicylic Acid permease, periplasmatic
   N-Acetyl-5-Aminosalicylic Acid [cytosol] <-> N-Acetyl-5-Aminosalicylic Acid [periplasm]

149. N-Acetyl-5-Aminosalicylic Acid diffusion extracellular to periplasm
   N-Acetyl-5-Aminosalicylic Acid [extracellular space] <-> N-Acetyl-5-Aminosalicylic Acid [periplasm]

150. acetaldehyde diffusion extracellular to periplasm
   Acetaldehyde [extracellular space] <-> Acetaldehyde [periplasm]

151. Acetaldehyde Reversible Transport, periplasmatic
   Acetaldehyde [periplasm] <-> Acetaldehyde [cytosol]

152. N-acetyl-D-glucosamine diffusion extracellular to periplasm
   N-acetyl-D-glucosamine [extracellular space] <-> N-acetyl-D-glucosamine [periplasm]

153. N-Acetyl-D-glucosamine transport via PEP:Pyr PTS, periplasmatic
   N-acetyl-D-glucosamine [periplasm] + Phosphoenolpyruvate [cytosol] -> N-acetyl-D-glucosamine 6-phosphate(2-) [cytosol] + Pyruvate [cytosol]

154. N-Acetylisoniazid permease, periplasmatic
   N-Acetylisoniazid [cytosol] <-> N-Acetylisoniazid [periplasm]

155. N-Acetylisoniazid diffusion extracellular to periplasm
   N-Acetylisoniazid [extracellular space] <-> N-Acetylisoniazid [periplasm]

156. Acetaminophen glucuronide diffusion extracellular to periplasm
   Acetaminophen glucuronide [extracellular space] <-> Acetaminophen glucuronide [periplasm]

157. Glucuronate transport in via proton symport Acetaminophen glucuronide, periplasmatic
   Acetaminophen glucuronide [periplasm] + H+ [periplasm] -> Acetaminophen glucuronide [cytosol] + H+ [cytosol]

158. Acetaminophen Glucuronide diffusion extracellular to periplasm
   Acetaminophen Glucuronide [extracellular space] <-> Acetaminophen Glucuronide [periplasm]

159. Glucuronate transport in via proton symport Acetaminophen Glucuronide, periplasmatic
   Acetaminophen Glucuronide [periplasm] + H+ [periplasm] -> Acetaminophen Glucuronide [cytosol] + H+ [cytosol]

160. beta-glucuronidase reaction product export Acetaminophen, periplasmatic
   acetaminophen/ paracetamol [cytosol] -> acetaminophen/ paracetamol [periplasm]

161. acetaminophen/ paracetamol diffusion extracellular to periplasm
   acetaminophen/ paracetamol [extracellular space] <-> acetaminophen/ paracetamol [periplasm]

162. Acetyl 4-Aminobenzoylglycine Glucuronide diffusion extracellular to periplasm
   Acetyl 4-Aminobenzoylglycine Glucuronide [extracellular space] <-> Acetyl 4-Aminobenzoylglycine Glucuronide [periplasm]

163. Glucuronate transport in via proton symport Acetyl 4-Aminobenzoylglycine Glucuronide, periplasmatic
   Acetyl 4-Aminobenzoylglycine Glucuronide [periplasm] + H+ [periplasm] -> Acetyl 4-Aminobenzoylglycine Glucuronide [cytosol] + H+ [cytosol]

164. beta-glucuronidase reaction product export Acetyl 4-Aminobenzoylglycine, periplasmatic
   Acetyl 4-Aminobenzoylglycine [cytosol] -> Acetyl 4-Aminobenzoylglycine [periplasm]

165. Acetyl 4-Aminobenzoylglycine diffusion extracellular to periplasm
   Acetyl 4-Aminobenzoylglycine [extracellular space] <-> Acetyl 4-Aminobenzoylglycine [periplasm]

166. acetate diffusion extracellular to periplasm
   Acetate [extracellular space] <-> Acetate [periplasm]

167. acetate transporter, periplasmatic
   Acetate [periplasm] <-> Acetate [cytosol]

168. Adenosine diffusion extracellular to periplasm
   Adenosine [extracellular space] <-> Adenosine [periplasm]

169. Adenosine Transport Cnt3, periplasmatic
   Adenosine [periplasm] + H+ [periplasm] <-> Adenosine [cytosol] + H+ [cytosol]

170. Adenosylcobalamin diffusion extracellular to periplasm
   Adenosylcobalamin [extracellular space] <-> Adenosylcobalamin [periplasm]

171. Adenosylcobalamin transport via ABC system, periplasmatic
   Adenosylcobalamin [periplasm] + ATP [cytosol] + H2O [cytosol] -> Adenosylcobalamin [cytosol] + ADP [cytosol] + H+ [cytosol] + phosphate [cytosol]

172. Release of B12 by SIMPle Diffusion, periplasmatic
   Adenosylcobalamin [cytosol] -> Adenosylcobalamin [periplasm]

173. 2-Oxoglutarate diffusion extracellular to periplasm
   2-Oxoglutarate [extracellular space] <-> 2-Oxoglutarate [periplasm]

174. 2-oxoglutarate reversible transport via symport, periplasmatic
   2-Oxoglutarate [periplasm] + H+ [periplasm] <-> 2-Oxoglutarate [cytosol] + H+ [cytosol]

175. L-alanyl-L-aspartate diffusion extracellular to periplasm
   L-alanyl-L-aspartate [extracellular space] <-> L-alanyl-L-aspartate [periplasm]

176. L-alanyl-L-aspartate transport via ABC system, periplasmatic
   L-alanyl-L-aspartate [periplasm] + ATP [cytosol] + H2O [cytosol] -> ADP [cytosol] + L-alanyl-L-aspartate [cytosol] + H+ [cytosol] + phosphate [cytosol]

177. L-alanyl-L-glutamine diffusion extracellular to periplasm
   L-alanyl-L-glutamine [extracellular space] <-> L-alanyl-L-glutamine [periplasm]

178. L-alanyl-L-glutamine transport via ABC system, periplasmatic
   L-alanyl-L-glutamine [periplasm] + ATP [cytosol] + H2O [cytosol] -> ADP [cytosol] + L-alanyl-L-glutamine [cytosol] + H+ [cytosol] + phosphate [cytosol]

179. L-alanyl-L-glutamate diffusion extracellular to periplasm
   L-alanyl-L-glutamate [extracellular space] <-> L-alanyl-L-glutamate [periplasm]

180. L-alanyl-L-glutamate transport via ABC system, periplasmatic
   L-alanyl-L-glutamate [periplasm] + ATP [cytosol] + H2O [cytosol] -> ADP [cytosol] + L-alanyl-L-glutamate [cytosol] + H+ [cytosol] + phosphate [cytosol]

181. L-alanylglycine diffusion extracellular to periplasm
   L-alanylglycine [extracellular space] <-> L-alanylglycine [periplasm]

182. L-alanylglycine transport via ABC system, periplasmatic
   L-alanylglycine [periplasm] + ATP [cytosol] + H2O [cytosol] -> ADP [cytosol] + L-alanylglycine [cytosol] + H+ [cytosol] + phosphate [cytosol]

183. L-alanyl-L-histidine diffusion extracellular to periplasm
   L-alanyl-L-histidine [extracellular space] <-> L-alanyl-L-histidine [periplasm]

184. L-alanyl-L-histidine transport via ABC system, periplasmatic
   L-alanyl-L-histidine [periplasm] + ATP [cytosol] + H2O [cytosol] -> ADP [cytosol] + L-alanyl-L-histidine [cytosol] + H+ [cytosol] + phosphate [cytosol]

185. L-alanyl-L-leucine diffusion extracellular to periplasm
   L-alanyl-L-leucine [extracellular space] <-> L-alanyl-L-leucine [periplasm]

186. L-alanyl-L-leucine transport via ABC system, periplasmatic
   L-alanyl-L-leucine [periplasm] + ATP [cytosol] + H2O [cytosol] -> ADP [cytosol] + L-alanyl-L-leucine [cytosol] + H+ [cytosol] + phosphate [cytosol]

187. L-alanyl-L-threonine diffusion extracellular to periplasm
   L-alanyl-L-threonine [extracellular space] <-> L-alanyl-L-threonine [periplasm]

188. L-alanyl-L-threonine transport via ABC system, periplasmatic
   L-alanyl-L-threonine [periplasm] + ATP [cytosol] + H2O [cytosol] -> ADP [cytosol] + L-alanyl-L-threonine [cytosol] + H+ [cytosol] + phosphate [cytosol]

189. D-alanine diffusion extracellular to periplasm
   D-alanine [extracellular space] <-> D-alanine [periplasm]

190. D-Alanine Transport via Proton Symport, periplasmatic
   D-alanine [periplasm] + H+ [periplasm] <-> D-alanine [cytosol] + H+ [cytosol]

191. L-alanine diffusion extracellular to periplasm
   L-alanine [extracellular space] <-> L-alanine [periplasm]

192. Transport of Alanine via Pat4, periplasmatic
   L-alanine [periplasm] <-> L-alanine [cytosol]

193. L-alanine transport in via proton symport, periplasmatic
   L-alanine [periplasm] + H+ [periplasm] -> L-alanine [cytosol] + H+ [cytosol]

194. Allantoin diffusion extracellular to periplasm
   Allantoin [extracellular space] <-> Allantoin [periplasm]

195. Allatoin transport in via proton symport, periplasmatic
   Allantoin [periplasm] + H+ [periplasm] <-> Allantoin [cytosol] + H+ [cytosol]

196. 4-Hydroxyalprazolam Glucuronide diffusion extracellular to periplasm
   4-Hydroxyalprazolam Glucuronide [extracellular space] <-> 4-Hydroxyalprazolam Glucuronide [periplasm]

197. Glucuronate transport in via proton symport 4-Hydroxyalprazolam Glucuronide, periplasmatic
   4-Hydroxyalprazolam Glucuronide [periplasm] + H+ [periplasm] -> 4-Hydroxyalprazolam Glucuronide [cytosol] + H+ [cytosol]

198. beta-glucuronidase reaction product export 4-Hydroxyalprazolam, periplasmatic
   4-Hydroxyalprazolam [cytosol] -> 4-Hydroxyalprazolam [periplasm]

199. 4-Hydroxyalprazolam diffusion extracellular to periplasm
   4-Hydroxyalprazolam [extracellular space] <-> 4-Hydroxyalprazolam [periplasm]

200. Alpha-Hydroxyalprazolam Glucuronide diffusion extracellular to periplasm
   Alpha-Hydroxyalprazolam Glucuronide [extracellular space] <-> Alpha-Hydroxyalprazolam Glucuronide [periplasm]

201. Glucuronate transport in via proton symport Alpha-Hydroxyalprazolam Glucuronide, periplasmatic
   Alpha-Hydroxyalprazolam Glucuronide [periplasm] + H+ [periplasm] -> Alpha-Hydroxyalprazolam Glucuronide [cytosol] + H+ [cytosol]

202. beta-glucuronidase reaction product export Alpha-Hydroxyalprazolam, periplasmatic
   Alpha-Hydroxyalprazolam [cytosol] -> Alpha-Hydroxyalprazolam [periplasm]

203. Alpha-Hydroxyalprazolam diffusion extracellular to periplasm
   Alpha-Hydroxyalprazolam [extracellular space] <-> Alpha-Hydroxyalprazolam [periplasm]

204. Desmethylalfentanil Glucuronide (AM14 Glucuronide) diffusion extracellular to periplasm
   Desmethylalfentanil Glucuronide (AM14 Glucuronide) [extracellular space] <-> Desmethylalfentanil Glucuronide (AM14 Glucuronide) [periplasm]

205. Glucuronate transport in via proton symport Desmethylalfentanil Glucuronide (AM14 Glucuronide), periplasmatic
   Desmethylalfentanil Glucuronide (AM14 Glucuronide) [periplasm] + H+ [periplasm] -> Desmethylalfentanil Glucuronide (AM14 Glucuronide) [cytosol] + H+ [cytosol]

206. beta-glucuronidase reaction product export Desmethylalfentanil (AM14), periplasmatic
   Desmethylalfentanil (AM14) [cytosol] -> Desmethylalfentanil (AM14) [periplasm]

207. Desmethylalfentanil (AM14) diffusion extracellular to periplasm
   Desmethylalfentanil (AM14) [extracellular space] <-> Desmethylalfentanil (AM14) [periplasm]

208. beta-glucuronidase reaction product export AM1c (cyclosporine), periplasmatic
   AM1c (cyclosporine) [cytosol] -> AM1c (cyclosporine) [periplasm]

209. AM1c (cyclosporine) diffusion extracellular to periplasm
   AM1c (cyclosporine) [extracellular space] <-> AM1c (cyclosporine) [periplasm]

210. AM1c-glucuronide (cyclosporine) diffusion extracellular to periplasm
   AM1c-glucuronide (cyclosporine) [extracellular space] <-> AM1c-glucuronide (cyclosporine) [periplasm]

211. Glucuronate transport in via proton symport AM1c-glucuronide (cyclosporine), periplasmatic
   AM1c-glucuronide (cyclosporine) [periplasm] + H+ [periplasm] -> AM1c-glucuronide (cyclosporine) [cytosol] + H+ [cytosol]

212. N-(4-Hydroxyphenyl)Propanamide Glucuronide (AM5 Glucuronide) diffusion extracellular to periplasm
   N-(4-Hydroxyphenyl)Propanamide Glucuronide (AM5 Glucuronide) [extracellular space] <-> N-(4-Hydroxyphenyl)Propanamide Glucuronide (AM5 Glucuronide) [periplasm]